Benzoate degradation - Pectobacterium parmentieri WPP163
KEGG pathway pwa00362
Organism: Pectobacterium parmentieri WPP163 (Prokaryotes > Bacteria > Enterobacteria > Pectobacterium)
The steps and any description are KEGG's general ones. This genome's genes are matched to them by orthology.
Class: Metabolism > Xenobiotics biodegradation and metabolism

## Reactions
* Cyclohexane-1-carboxylate => trans-4-Hydroxycyclohexanecarboxylate. Cyclohexane-1-carboxylate + 2 Reduced ferredoxin + Oxygen + 2 H+ <=> trans-4-Hydroxycyclohexanecarboxylate + 2 Oxidized ferredoxin + H2O (R13327, EC 1.14.15.40). Catalysed by ferredoxin, 2Fe-2S: Pecwa_1249.
* 2-Hydroxymuconate <=> gamma-Oxalocrotonate (R03966, EC 5.3.2.6). Catalysed by 4-oxalocrotonate tautomerase: Pecwa_0970, Pecwa_2353.
* 3-Oxoadipyl-CoA => Succinyl-CoA + Acetyl-CoA. Succinyl-CoA + Acetyl-CoA <=> CoA + 3-Oxoadipyl-CoA (R00829, EC 2.3.1.16). Catalysed by acetyl-CoA acyltransferase: Pecwa_1443, Pecwa_4235.
* 3-Hydroxypimeloyl-CoA => 3-Oxopimeloyl-CoA. 3-Hydroxypimeloyl-CoA + NAD+ <=> 3-Oxopimeloyl-CoA + NADH + H+ (R05305, EC 1.1.1.35). Catalysed by 3-hydroxyacyl-CoA dehydrogenase / enoyl-CoA hydratase / 3-hydroxybutyryl-CoA epimerase: Pecwa_1444; 3-hydroxyacyl-CoA dehydrogenase / enoyl-CoA hydratase / 3-hydroxybutyryl-CoA epimerase / enoyl-CoA isomerase: Pecwa_4234.
* 3-Oxopimeloyl-CoA => Glutaryl-CoA. 3-Oxopimeloyl-CoA + CoA <=> Glutaryl-CoA + Acetyl-CoA (R05586, EC 2.3.1.16). Catalysed by acetyl-CoA acyltransferase: Pecwa_1443, Pecwa_4235.
* Crotonoyl-CoA => (S)-3-Hydroxybutanoyl-CoA. (S)-3-Hydroxybutanoyl-CoA <=> Crotonoyl-CoA + H2O (R03026, EC 4.2.1.17). Catalysed by 3-hydroxyacyl-CoA dehydrogenase / enoyl-CoA hydratase / 3-hydroxybutyryl-CoA epimerase: Pecwa_1444; 3-hydroxyacyl-CoA dehydrogenase / enoyl-CoA hydratase / 3-hydroxybutyryl-CoA epimerase / enoyl-CoA isomerase: Pecwa_4234.
* Acetoacetyl-CoA => Acetyl-CoA. 2 Acetyl-CoA <=> CoA + Acetoacetyl-CoA (R00238, EC 2.3.1.16, 2.3.1.9). Catalysed by acetyl-CoA C-acetyltransferase: Pecwa_3171; acetyl-CoA acyltransferase: Pecwa_1443, Pecwa_4235.
